Reactions with no subsystem in an organism or community that the file does not name (part 2 of 2)
Subsystem of Anaerococcus_3 (cgj-tang/MAMBO_MCMC_run), a genome-scale metabolic model of an organism or community that the file does not name. It holds 274 reactions and 175 genes.

reaction | equation | compartment | EC | gene rule | PMID
isohexadecanoyl-CDPdiacylglycerol:sn-glycerol-3-phosphate 3-phosphatidyltransferase | Glycerol-3-phosphate + CDP-1,2-diisohexadecanoylglycerol ⇌ CMP + Diisohexadecanoylphosphatidylglycerophosphate | cytosol_0 | 2.7.8.5 | kb|g.1980.peg.506 | -
isopentadecanoyl-glycerol-3-phosphate O-acyltransferase | Glycerol-3-phosphate + fa3coa → CoA + 1-isopentadecanoyl-sn-glycerol 3-phosphate | cytosol_0 | 2.3.1.15 | (kb|g.1980.peg.1935) and (kb|g.1980.peg.1115) | -
isopentadecanoyl-1-acylglycerol-3-phosphate O-acyltransferase | fa3coa + 1-isopentadecanoyl-sn-glycerol 3-phosphate → CoA + 1,2-diisopentadecanoyl-sn-glycerol 3-phosphate | cytosol_0 | 2.3.1.51 | kb|g.1980.peg.1233 | -
isopentadecanoyl-phosphatidate cytidylyltransferase | CTP + 1,2-diisopentadecanoyl-sn-glycerol 3-phosphate ⇌ PPi + CDP-1,2-diisopentadecanoylglycerol | cytosol_0 | 2.7.7.41 | kb|g.1980.peg.839 | -
isopentadecanoyl-CDPdiacylglycerol:sn-glycerol-3-phosphate 3-phosphatidyltransferase | Glycerol-3-phosphate + CDP-1,2-diisopentadecanoylglycerol ⇌ CMP + Diisopentadecanoylphosphatidylglycerophosphate | cytosol_0 | 2.7.8.5 | kb|g.1980.peg.506 | -
Phosphatidylglycerol synthase (n-C12:0) | Glycerol-3-phosphate + CDP-1,2-didodecanoylglycerol ⇌ CMP + Phosphatidylglycerophosphate didodecanoyl | cytosol_0 | 2.7.8.5 | kb|g.1980.peg.506 | -
isotetradecanoyl-CDPdiacylglycerol:sn-glycerol-3-phosphate 3-phosphatidyltransferase | Glycerol-3-phosphate + CDP-1,2-diisotetradecanoylglycerol ⇌ CMP + Diisotetradecanoylphosphatidylglycerophosphate | cytosol_0 | 2.7.8.5 | kb|g.1980.peg.506 | -
Lysophospholipase L1 (2-acylglycerophosphotidate, n-C12:0) (periplasm) | H2O + 1-dodecanoyl-sn-glycerol 3-phosphate ⇌ H+ + Glycerol-3-phosphate + ddca | cytosol_0 | 3.1.1.5 | kb|g.1980.peg.957 | -
isohexadecanoyl-glycerol-3-phosphate O-acyltransferase | Glycerol-3-phosphate + fa6coa → CoA + 1-isohexadecanoyl-sn-glycerol 3-phosphate | cytosol_0 | 2.3.1.15 | (kb|g.1980.peg.1935) and (kb|g.1980.peg.1115) | -
isohexadecanoyl-1-acylglycerol-3-phosphate O-acyltransferase | fa6coa + 1-isohexadecanoyl-sn-glycerol 3-phosphate → CoA + 1,2-diisohexadecanoyl-sn-glycerol 3-phosphate | cytosol_0 | 2.3.1.51 | kb|g.1980.peg.1233 | -
isohexadecanoyl-phosphatidate cytidylyltransferase | CTP + 1,2-diisohexadecanoyl-sn-glycerol 3-phosphate ⇌ PPi + CDP-1,2-diisohexadecanoylglycerol | cytosol_0 | 2.7.7.41 | kb|g.1980.peg.839 | -
Lysophospholipase L2 (2-acylglycerophosphotidate, n-C16:0) | H2O + 2-hexadecanoyl-sn-glycerol 3-phosphate ⇌ H+ + Glycerol-3-phosphate + Palmitate | cytosol_0 | 3.1.1.5 | kb|g.1980.peg.957 | -
glycerol-3-phosphate acyltransferase (C14:1) | Glycerol-3-phosphate + Tetradecenoyl-ACP → ACP + 1-tetradec-7-enoyl-sn-glycerol 3-phosphate | cytosol_0 | 2.3.1.15 | (kb|g.1980.peg.1935) and (kb|g.1980.peg.1115) | -
1-tetradec-7-enoyl-sn-glycerol 3-phosphate O-acyltransferase (n-C14:1) | Tetradecenoyl-ACP + 1-tetradec-7-enoyl-sn-glycerol 3-phosphate → ACP + 1,2-ditetradec-7-enoyl-sn-glycerol 3-phosphate | cytosol_0 | 2.3.1.51 | kb|g.1980.peg.1233 | -
CDP-diacylglycerol synthetase (n-C14:1) | CTP + 1,2-ditetradec-7-enoyl-sn-glycerol 3-phosphate ⇌ PPi + CDP-1,2-ditetradec-7-enoylglycerol | cytosol_0 | 2.7.7.41 | kb|g.1980.peg.839 | -
Lysophospholipase L1 (2-acylglycerophosphotidate, n-C14:1) (periplasm) | H2O + 1-tetradec-7-enoyl-sn-glycerol 3-phosphate → H+ + Glycerol-3-phosphate + tetradecenoate | cytosol_0 | 3.1.1.5 | kb|g.1980.peg.957 | -
glycerol-3-phosphate acyltransferase (C12:0) | Glycerol-3-phosphate + Dodecanoyl-ACP → ACP + 1-dodecanoyl-sn-glycerol 3-phosphate | cytosol_0 | 2.3.1.15 | (kb|g.1980.peg.1935) and (kb|g.1980.peg.1115) | -
1-tetradecanoyl-sn-glycerol 3-phosphate O-acyltransferase (n-C12:0) | Dodecanoyl-ACP + 1-dodecanoyl-sn-glycerol 3-phosphate → ACP + 1,2-didodecanoyl-sn-glycerol 3-phosphate | cytosol_0 | 2.3.1.51 | kb|g.1980.peg.1233 | -
CDP-diacylglycerol synthetase (n-C12:0) | CTP + 1,2-didodecanoyl-sn-glycerol 3-phosphate ⇌ PPi + CDP-1,2-didodecanoylglycerol | cytosol_0 | 2.7.7.41 | kb|g.1980.peg.839 | -
Phosphatidylglycerol synthase (n-C16:1) | Glycerol-3-phosphate + CDP-1,2-dihexadec-9-enoylglycerol ⇌ CMP + Phosphatidylglycerophosphate dihexadec-9-enoyl | cytosol_0 | 2.7.8.5 | kb|g.1980.peg.506 | -
palmitoyl-glycerol-3-phosphate O-acyltransferase | Glycerol-3-phosphate + Palmitoyl-CoA → CoA + 1-hexadecanoyl-sn-glycerol 3-phosphate | cytosol_0 | 2.3.1.15 | (kb|g.1980.peg.1935) and (kb|g.1980.peg.1115) | -
palmitoyl-1-acylglycerol-3-phosphate O-acyltransferase | Palmitoyl-CoA + 1-hexadecanoyl-sn-glycerol 3-phosphate → CoA + 1,2-dihexadecanoyl-sn-glycerol 3-phosphate | cytosol_0 | 2.3.1.51 | kb|g.1980.peg.1233 | -
CDP-diacylglycerol synthetase (n-C16:0) | CTP + 1,2-dihexadecanoyl-sn-glycerol 3-phosphate ⇌ PPi + CDP-1,2-dihexadecanoylglycerol | cytosol_0 | 2.7.7.41 | kb|g.1980.peg.839 | -
1-hexadecanoyl-sn-glycerol 3-phosphate O-acyltransferase (n-C16:0) | Palmitoyl-ACP + 1-hexadecanoyl-sn-glycerol 3-phosphate → ACP + 1,2-dihexadecanoyl-sn-glycerol 3-phosphate | cytosol_0 | 2.3.1.51 | kb|g.1980.peg.1233 | -
isotetradecanoyl-glycerol-3-phosphate O-acyltransferase | Glycerol-3-phosphate + fa1coa → CoA + 1-isotetradecanoyl-sn-glycerol 3-phosphate | cytosol_0 | 2.3.1.15 | (kb|g.1980.peg.1935) and (kb|g.1980.peg.1115) | -
isotetradecanoyl-1-acylglycerol-3-phosphate O-acyltransferase | fa1coa + 1-isotetradecanoyl-sn-glycerol 3-phosphate → CoA + 1,2-diisotetradecanoyl-sn-glycerol 3-phosphate | cytosol_0 | 2.3.1.51 | kb|g.1980.peg.1233 | -
isotetradecanoyl-phosphatidate cytidylyltransferase | CTP + 1,2-diisotetradecanoyl-sn-glycerol 3-phosphate ⇌ PPi + CDP-1,2-diisotetradecanoylglycerol | cytosol_0 | 2.7.7.41 | kb|g.1980.peg.839 | -
glycerol-3-phosphate acyltransferase (C16:1) | Glycerol-3-phosphate + Hexadecenoyl-ACP → ACP + 1-hexadec-9-enoyl-sn-glycerol 3-phosphate | cytosol_0 | 2.3.1.15 | (kb|g.1980.peg.1935) and (kb|g.1980.peg.1115) | -
1-hexadec-7-enoyl-sn-glycerol 3-phosphate O-acyltransferase (n-C16:1) | Hexadecenoyl-ACP + 1-hexadec-9-enoyl-sn-glycerol 3-phosphate → ACP + 1,2-dihexadec-9-enoyl-sn-glycerol 3-phosphate | cytosol_0 | 2.3.1.51 | kb|g.1980.peg.1233 | -
CDP-diacylglycerol synthetase (n-C16:1) | CTP + 1,2-dihexadec-9-enoyl-sn-glycerol 3-phosphate ⇌ PPi + CDP-1,2-dihexadec-9-enoylglycerol | cytosol_0 | 2.7.7.41 | kb|g.1980.peg.839 | -
Lysophospholipase L1 (2-acylglycerophosphoethanolamine, n-C14:1) (periplasm) | H2O + 1-Acyl-sn-glycero-3-phosphoethanolamine tetradec-7-enoyl ⇌ H+ + Glycerophosphoethanolamine + tetradecenoate | cytosol_0 | 3.1.1.5 | kb|g.1980.peg.957 | -
Lysophospholipase L1 (2-acylglycerophosphoethanolamine, n-C16:1) (periplasm) | H2O + 1-Acyl-sn-glycero-3-phosphoethanolamine hexadec-9-enoyl ⇌ H+ + Glycerophosphoethanolamine + hexadecenoate | cytosol_0 | 3.1.1.5 | kb|g.1980.peg.957 | -
Lysophospholipase L1 (2-acylglycerophosphoethanolamine, n-C18:1) (periplasm) | H2O + L-2-Lysophosphatidylethanolamine ⇌ H+ + Glycerophosphoethanolamine + octadecenoate | cytosol_0 | 3.1.1.5 | kb|g.1980.peg.957 | -
Lysophospholipase L2 (2-acylglycerophosphoethanolamine, n-C18:1) | H2O + 2-Acyl-sn-glycero-3-phosphoethanolamine octadec-11-enoyl ⇌ H+ + Glycerophosphoethanolamine + octadecenoate | cytosol_0 | 3.1.1.5 | kb|g.1980.peg.957 | -
Lysophospholipase L1 (2-acylglycerophosphoethanolamine, n-C12:0) (periplasm) | H2O + 1-Acyl-sn-glycero-3-phosphoethanolamine dodecanoyl ⇌ H+ + Glycerophosphoethanolamine + ddca | cytosol_0 | 3.1.1.5 | kb|g.1980.peg.957 | -
Lysophospholipase L1 (2-acylglycerophosphoethanolamine, n-C16:0) (periplasm) | H2O + 1-Acyl-sn-glycero-3-phosphoethanolamine hexadecanoyl ⇌ H+ + Palmitate + Glycerophosphoethanolamine | cytosol_0 | 3.1.1.5 | kb|g.1980.peg.957 | -
Lysophospholipase L2 (2-acylglycerophosphoethanolamine, n-C16:0) | H2O + 2-Acyl-sn-glycero-3-phosphoethanolamine (n-C16:0) ⇌ H+ + Palmitate + Glycerophosphoethanolamine | cytosol_0 | 3.1.1.5 | kb|g.1980.peg.957 | -
Lysophospholipase L2 (2-acylglycerophosphoglycerol, n-C16:0) | H2O + 2-Acyl-sn-glycero-3-phosphoglycerol hexadecanoyl ⇌ H+ + Palmitate + Glycerophosphoglycerol | cytosol_0 | 3.1.1.5 | kb|g.1980.peg.957 | -
Lysophospholipase L1 (2-acylglycerophosphoglycerol, n-C16:0) (periplasm) | H2O + 1-Acyl-sn-glycero-3-phosphoglycerol hexadecanoyl ⇌ H+ + Palmitate + Glycerophosphoglycerol | cytosol_0 | 3.1.1.5 | kb|g.1980.peg.957 | -
Lysophospholipase L1 (2-acylglycerophosphoglycerol, n-C18:0) (periplasm) | H2O + 1-Acyl-sn-glycero-3-phosphoglycerol octadecanoyl ⇌ H+ + ocdca + Glycerophosphoglycerol | cytosol_0 | 3.1.1.5 | kb|g.1980.peg.957 | -
Lysophospholipase L2 (2-acylglycerophosphoglycerol, n-C18:0) | H2O + 2-Acyl-sn-glycero-3-phosphoglycerol octadecanoyl ⇌ H+ + ocdca + Glycerophosphoglycerol | cytosol_0 | 3.1.1.5 | kb|g.1980.peg.957 | -
Lysophospholipase L2 (2-acylglycerophosphoethanolamine, n-C18:0) | H2O + 2-Acyl-sn-glycero-3-phosphoethanolamine (n-C18:0) ⇌ H+ + Glycerophosphoethanolamine + ocdca | cytosol_0 | 3.1.1.5 | kb|g.1980.peg.957 | -
Lysophospholipase L2 (2-acylglycerophosphoethanolamine, n-C12:0) | H2O + 2-Acyl-sn-glycero-3-phosphoethanolamine dodecanoyl ⇌ H+ + Glycerophosphoethanolamine + ddca | cytosol_0 | 3.1.1.5 | kb|g.1980.peg.957 | -
Lysophospholipase L2 (2-acylglycerophosphoethanolamine, n-C16:1) | H2O + 2-Acyl-sn-glycero-3-phosphoethanolamine hexadec-9-enoyl ⇌ H+ + Glycerophosphoethanolamine + hexadecenoate | cytosol_0 | 3.1.1.5 | kb|g.1980.peg.957 | -
Lysophospholipase L1 (2-acylglycerophosphoethanolamine, n-C14:0) (periplasm) | H2O + 1-Acyl-sn-glycero-3-phosphoethanolamine tetradecanoyl ⇌ H+ + Glycerophosphoethanolamine + Myristic acid | cytosol_0 | 3.1.1.5 | kb|g.1980.peg.957 | -
Lysophospholipase L2 (2-acylglycerophosphoethanolamine, n-C14:0) | H2O + 2-Acyl-sn-glycero-3-phosphoethanolamine tetradecanoyl ⇌ H+ + Glycerophosphoethanolamine + Myristic acid | cytosol_0 | 3.1.1.5 | kb|g.1980.peg.957 | -
Lysophospholipase L1 (2-acylglycerophosphoglycerol, n-C14:0) (periplasm) | H2O + 1-Acyl-sn-glycero-3-phosphoglycerol tetradecanoyl ⇌ H+ + Glycerophosphoglycerol + Myristic acid | cytosol_0 | 3.1.1.5 | kb|g.1980.peg.957 | -
Lysophospholipase L1 (2-acylglycerophosphoglycerol, n-C12:0) (periplasm) | H2O + 1-Acyl-sn-glycero-3-phosphoglycerol dodecanoyl ⇌ H+ + ddca + Glycerophosphoglycerol | cytosol_0 | 3.1.1.5 | kb|g.1980.peg.957 | -
Lysophospholipase L2 (2-acylglycerophosphoglycerol, n-C12:0) | H2O + 2-Acyl-sn-glycero-3-phosphoglycerol dodecanoyl ⇌ H+ + ddca + Glycerophosphoglycerol | cytosol_0 | 3.1.1.5 | kb|g.1980.peg.957 | -
Lysophospholipase L2 (2-acylglycerophosphoglycerol, n-C16:1) | H2O + 2-Acyl-sn-glycero-3-phosphoglycerol hexadec-9-enoyl ⇌ H+ + Glycerophosphoglycerol + hexadecenoate | cytosol_0 | 3.1.1.5 | kb|g.1980.peg.957 | -
Lysophospholipase L2 (2-acylglycerophosphoglycerol, n-C14:0) | H2O + 2-Acyl-sn-glycero-3-phosphoglycerol tetradecanoyl ⇌ H+ + Glycerophosphoglycerol + Myristic acid | cytosol_0 | 3.1.1.5 | kb|g.1980.peg.957 | -
Phospholipase A1 (phosphatidylethanolamine, n-C18:0) (periplasm) | H+ + ocdca + 2-Acyl-sn-glycero-3-phosphoethanolamine (n-C18:0) → H2O + phosphatidylethanolamine dioctadecanoyl | cytosol_0 | 3.1.1.32 | unknown gene | -
Phospholipase A1 (phosphatidylglycerol, n-C18:0) (periplasm) | H+ + ocdca + 2-Acyl-sn-glycero-3-phosphoglycerol octadecanoyl → H2O + Phosphatidylglycerol dioctadecanoyl | cytosol_0 | 3.1.1.32 | unknown gene | -
1-octadecanoyl-sn-glycerol 3-phosphate O-acyltransferase (n-C18:0) | Octadecanoyl-ACP + 1-octadecanoyl-sn-glycerol 3-phosphate → ACP + 1,2-dioctadecanoyl-sn-glycerol 3-phosphate | cytosol_0 | 2.3.1.51 | kb|g.1980.peg.1233 | -
CDP-diacylglycerol synthetase (n-C18:0) | CTP + 1,2-dioctadecanoyl-sn-glycerol 3-phosphate ⇌ PPi + CDP-1,2-dioctadecanoylglycerol | cytosol_0 | 2.7.7.41 | kb|g.1980.peg.839 | -
Phosphatidate phosphatase (n-C18:0) | H2O + 1,2-dioctadecanoyl-sn-glycerol 3-phosphate → Phosphate + H+ + 1,2-Diacyl-sn-glycerol dioctadecanoyl | cytosol_0 | 3.1.3.4 | unknown gene | -
stearoyl-UDP-glucosyltransferase (monoglucosyl) | UDP-glucose + 1,2-Diacyl-sn-glycerol dioctadecanoyl → UDP + Monoglucosyl-1,2 distearoylglycerol | cytosol_0 | - | unknown gene | -
stearoyl-UDP-glucosyltransferase (diglucosyl) | UDP-glucose + Monoglucosyl-1,2 distearoylglycerol → UDP + Diglucosyl-1,2 distearoylglycerol | cytosol_0 | - | unknown gene | -
stearoyl-lipoteichoic acid synthesis (n=24), linked, unsubstituted | 24 CDPglycerol + Diglucosyl-1,2 distearoylglycerol → 24 CMP + Stearoyllipoteichoic acid (n=24), linked, unsubstituted | cytosol_0 | 2.7.8.12 | unknown gene | -
stearoyl-lipoteichoic acid synthesis (n=24), linked, glucose substituted | 24 UDP-glucose + Stearoyllipoteichoic acid (n=24), linked, unsubstituted → 24 UDP + Stearoyllipoteichoic acid (n=24), linked, glucose substituted | cytosol_0 | 2.4.1.52 | unknown gene | -
stearoyl-lipoteichoic acid synthesis (n=24), linked, N-acetylglucosamine substituted | 24 UDP-N-acetylglucosamine + Stearoyllipoteichoic acid (n=24), linked, unsubstituted → 24 UDP + Stearoyllipoteichoic acid (n=24), linked, N-acetyl-D-glucosamine | cytosol_0 | 2.7.8.- | unknown gene | -
stearoyl-lipoteichoic acid synthesis (n=24), unlinked, D-alanine substituted | 24 ATP + 24 D-Alanine + Stearoyllipoteichoic acid (n=24), linked, unsubstituted → 24 PPi + 24 AMP + Stearoyllipoteichoic acid (n=24), linked, D-alanine substituted | cytosol_0 | - | unknown gene | -
stearoyl-1-acylglycerol-3-phosphate O-acyltransferase | strcoa + 1-octadecanoyl-sn-glycerol 3-phosphate → CoA + 1,2-dioctadecanoyl-sn-glycerol 3-phosphate | cytosol_0 | 2.3.1.51 | kb|g.1980.peg.1233 | -
aminopeptidase | H2O + H+ + met-L-ala-L ⇌ L-Alanine + L-Methionine | cytosol_0 | - | (kb|g.1980.peg.1192) or (kb|g.1980.peg.1077) or (kb|g.1980.peg.1665) | -
aminopeptidase | H2O + ala-L-Thr-L ⇌ L-Alanine + L-Threonine | cytosol_0 | - | (kb|g.1980.peg.1665) or (kb|g.1980.peg.1192) or (kb|g.1980.peg.1077) | -
aminopeptidase | H2O + ala-L-glu-L ⇌ L-Glutamate + L-Alanine | cytosol_0 | - | (kb|g.1980.peg.1665) or (kb|g.1980.peg.1192) or (kb|g.1980.peg.1077) | -
aminopeptidase | H2O + gly-glu-L ⇌ L-Glutamate + Glycine | cytosol_0 | - | (kb|g.1980.peg.1665) or (kb|g.1980.peg.1192) or (kb|g.1980.peg.1077) | -
4-Hydroxy-L-glutamate:2-oxoglutarate aminotransferase | 2-Oxoglutarate + 4-Hydroxy-L-glutamate ⇌ L-Glutamate + 4-Hydroxy-2-oxoglutarate | cytosol_0 | 2.6.1.23 | kb|g.1980.peg.1684 | -
10-Formyltetrahydrofolate:L-glutamate ligase (ADP-forming) | ATP + L-Glutamate + 10-Formyltetrahydrofolate → ADP + Phosphate + H+ + 10-Formyl-THF-L-glutamate | cytosol_0 | 6.3.2.12, 6.3.2.17 | (kb|g.1980.peg.1061) and (kb|g.1980.peg.1061) | -
aminopeptidase | H2O + gly-asp-L ⇌ Glycine + L-Aspartate | cytosol_0 | 3.4.13.18 | (kb|g.1980.peg.1665) or (kb|g.1980.peg.1192) or (kb|g.1980.peg.1077) | -
Gly-Cys aminopeptidase | H2O + Gly-Cys ⇌ Glycine + L-Cysteine | cytosol_0 | 3.4.11.2 | (kb|g.1980.peg.1665) or (kb|g.1980.peg.1192) or (kb|g.1980.peg.1077) | -
aminopeptidase | H2O + gly-asn-L ⇌ Glycine + L-Asparagine | cytosol_0 | - | (kb|g.1980.peg.1665) or (kb|g.1980.peg.1192) or (kb|g.1980.peg.1077) | -
Gly-Leu aminopeptidase | H2O + Gly-Leu ⇌ Glycine + L-Leucine | cytosol_0 | 3.4.11.2 | (kb|g.1980.peg.1665) or (kb|g.1980.peg.1192) or (kb|g.1980.peg.1077) | -
aminopeptidase | H2O + L-alanylglycine ⇌ Glycine + L-Alanine | cytosol_0 | 3.4.13.18 | (kb|g.1980.peg.1665) or (kb|g.1980.peg.1192) or (kb|g.1980.peg.1077) | -
aminopeptidase | H2O + Gly-Gln ⇌ Glycine + L-Glutamine | cytosol_0 | 3.4.13.18 | (kb|g.1980.peg.1665) or (kb|g.1980.peg.1192) or (kb|g.1980.peg.1077) | -
Gly-Phe aminopeptidase | H2O + Gly-Phe ⇌ Glycine + L-Phenylalanine | cytosol_0 | 3.4.11.2 | (kb|g.1980.peg.1665) or (kb|g.1980.peg.1192) or (kb|g.1980.peg.1077) | -
Gly-Try aminopeptidase | H2O + Gly-Tyr ⇌ Glycine + L-Tyrosine | cytosol_0 | 3.4.11.2 | (kb|g.1980.peg.1665) or (kb|g.1980.peg.1192) or (kb|g.1980.peg.1077) | -
aminopeptidase | H2O + Gly-Met ⇌ Glycine + L-Methionine | cytosol_0 | 3.4.13.18 | (kb|g.1980.peg.1665) or (kb|g.1980.peg.1192) or (kb|g.1980.peg.1077) | -
thiazole phosphate synthesis | ATP + L-Tyrosine + L-Cysteine + 1-deoxy-D-xylulose5-phosphate → H2O + CO2 + PPi + AMP + L-Alanine + 4-Methyl-5--2-phosphoethyl-thiazole + 4-Hydroxy-benzylalcohol | cytosol_0 | - | unknown genes and ((kb|g.1980.peg.1324) or (kb|g.1980.peg.611)) and (kb|g.1980.peg.763) and unknown gene and (kb|g.1980.peg.1405) | -
aminopeptidase | H2O + ala-L-asp-L ⇌ L-Alanine + L-Aspartate | cytosol_0 | 3.4.13.18 | (kb|g.1980.peg.1665) or (kb|g.1980.peg.1192) or (kb|g.1980.peg.1077) | -
aminopeptidase | H2O + Ala-His ⇌ L-Alanine + L-Histidine | cytosol_0 | 3.4.13.18 | (kb|g.1980.peg.1665) or (kb|g.1980.peg.1192) or (kb|g.1980.peg.1077) | -
aminopeptidase | H2O + Ala-Gln ⇌ L-Alanine + L-Glutamine | cytosol_0 | 3.4.13.18 | (kb|g.1980.peg.1665) or (kb|g.1980.peg.1192) or (kb|g.1980.peg.1077) | -
2-Methylpropanoyl-CoA:oxygen 2,3-oxidoreductase | O2 + 2 Isobutyryl-CoA → 2 H2O + 2 Methacrylyl-CoA | cytosol_0 | 1.3.99.2 | (kb|g.1980.peg.1474) or (kb|g.1980.peg.247) or (kb|g.1980.peg.1146) | -
10-methyl-3-oxo-undecanoyl-ACP:NADP+ oxidoreductase | NADPH + H+ + 10-methyl-3-oxo-undecanoyl-ACP ⇌ NADP + 10-methyl-3-hydroxy-undecanoyl-ACP | cytosol_0 | 1.1.1.0 | (kb|g.1980.peg.799) or (kb|g.1980.peg.963) or (kb|g.1980.peg.458) | -
NCAIR synthetase and NCAIR mutase | ATP + H2CO3 + AIR → ADP + Phosphate + H+ + 5'-Phosphoribosyl-4-carboxy-5-aminoimidazole | cytosol_0 | - | (kb|g.1980.peg.995) and (kb|g.1980.peg.91) | -
3-Phospho-D-glyceroyl phosphate phosphohydrolase | H2O + 1,3-Bisphospho-D-glycerate → Phosphate + 2 H+ + 3-Phosphoglycerate | cytosol_0 | 3.6.1.7 | kb|g.1980.peg.1046 | -
NAD kinase (dTTP) | NAD + TTP ⇌ NADP + dTDP | cytosol_0 | 2.7.1.23 | kb|g.1980.peg.1698 | -
Lysophospholipase L2 (2-acylglycerophosphoethanolamine, n-C14:1) | H2O + 2-Acyl-sn-glycero-3-phosphoethanolamine tetradec-7-enoyl → H+ + Glycerophosphoethanolamine + tetradecenoate | cytosol_0 | 3.1.1.5 | kb|g.1980.peg.957 | -
Protein biosynthesis | → Protein biosynthesis | cytosol_0 | - | ((kb|g.1980.peg.448) or (kb|g.1980.peg.84)) and (kb|g.1980.peg.1435) and (kb|g.1980.peg.1298) and (kb|g.1980.peg.1950) and (kb|g.1980.peg.1176) and (kb|g.1980.peg.767) and (kb|g.1980.peg.1578) and (kb|g.1980.peg.1259) and (kb|g.1980.peg.1341) and (kb|g.1980.peg.1886) and (kb|g.1980.peg.688) and (kb|g.1980.peg.214) and (kb|g.1980.peg.1036) and (kb|g.1980.peg.412) and unknown gene and (kb|g.1980.peg.1542) and (kb|g.1980.peg.111) and (kb|g.1980.peg.1983) and (kb|g.1980.peg.772) and (kb|g.1980.peg.1028) and (kb|g.1980.peg.417) and (kb|g.1980.peg.1906) and (kb|g.1980.peg.1293) and (kb|g.1980.peg.1266) and (kb|g.1980.peg.516) and (kb|g.1980.peg.861) and (kb|g.1980.peg.1480) and (kb|g.1980.peg.1871) and (kb|g.1980.peg.1943) and (kb|g.1980.peg.1766) and (kb|g.1980.peg.1223) and (kb|g.1980.peg.1995) and (kb|g.1980.peg.1726) and (kb|g.1980.peg.80) and (kb|g.1980.peg.1792) and (kb|g.1980.peg.574) and (kb|g.1980.peg.732) and (kb|g.1980.peg.1744) and (kb|g.1980.peg.336) and (kb|g.1980.peg.1791) and (kb|g.1980.peg.1472) and (kb|g.1980.peg.120) and (kb|g.1980.peg.970) and (kb|g.1980.peg.107) and (kb|g.1980.peg.1879) and (kb|g.1980.peg.1737) and (kb|g.1980.peg.527) and (kb|g.1980.peg.3) and (kb|g.1980.peg.18) and (kb|g.1980.peg.1527) and (kb|g.1980.peg.1357) and (kb|g.1980.peg.1377) and (kb|g.1980.peg.1471) and (kb|g.1980.peg.1627) and (kb|g.1980.peg.1648) and (kb|g.1980.peg.1245) and (kb|g.1980.peg.1141) and (kb|g.1980.peg.388) and (kb|g.1980.peg.1104) and (kb|g.1980.peg.778) and (kb|g.1980.peg.1580) and (kb|g.1980.peg.56) and (kb|g.1980.peg.1261) and (kb|g.1980.peg.1407) and (kb|g.1980.peg.638) and (kb|g.1980.peg.536) and (kb|g.1980.peg.1525) and (kb|g.1980.peg.282) and (kb|g.1980.peg.259) and (kb|g.1980.peg.1772) and (kb|g.1980.peg.1912) and (kb|g.1980.peg.668) and (kb|g.1980.peg.1216) and (kb|g.1980.peg.252) and (kb|g.1980.peg.518) and (kb|g.1980.peg.1415) and (kb|g.1980.peg.1022) | -
DNA replication | → DNA replication | cytosol_0 | - | (kb|g.1980.peg.1436) and (kb|g.1980.peg.1401) and (kb|g.1980.peg.926) and ((kb|g.1980.peg.459) or (kb|g.1980.peg.1939) or (kb|g.1980.peg.1894)) and (kb|g.1980.peg.747) and (kb|g.1980.peg.519) and ((kb|g.1980.peg.171) or (kb|g.1980.peg.1586)) and (kb|g.1980.peg.1521) and ((kb|g.1980.peg.901) or (kb|g.1980.peg.1841)) and (kb|g.1980.peg.1265) and unknown genes and (kb|g.1980.peg.1959) and unknown gene and (kb|g.1980.peg.883) and (kb|g.1980.peg.1742) and (kb|g.1980.peg.1833) and ((kb|g.1980.peg.1599) or (kb|g.1980.peg.163)) and (kb|g.1980.peg.1746) and (kb|g.1980.peg.1288) and (kb|g.1980.peg.1818) and (kb|g.1980.peg.1739) and unknown gene | -
Lysophospholipase L2 (2-acylglycerophosphoglycerol, n-C14:1) | H2O + 2-Acyl-sn-glycero-3-phosphoglycerol tetradec-7-enoyl → H+ + Glycerophosphoglycerol + tetradecenoate | cytosol_0 | 3.1.1.5 | kb|g.1980.peg.957 | -
Lysophospholipase L1 (2-acylglycerophosphoethanolamine, n-C18:0) (periplasm) | H2O + H+ + L-2-Lysophosphatidylethanolamine → Glycerophosphoethanolamine + ocdca | cytosol_0 | 3.1.1.5 | kb|g.1980.peg.957 | -
D-Mannose-6-phosphate ketol-isomerase | D-mannose-6-phosphate ⇌ D-fructose-6-phosphate | cytosol_0 | 5.3.1.8 | (kb|g.1980.peg.1884) or (kb|g.1980.peg.1937) | -
D-Glucose-6-phosphate ketol-isomerase | D-glucose-6-phosphate ⇌ D-fructose-6-phosphate | cytosol_0 | 5.3.1.9 | kb|g.1980.peg.1188 | -
ATP:D-fructose 6-phosphotransferase | ATP + D-Fructose ⇌ ADP + D-fructose-6-phosphate | cytosol_0 | 2.7.1.1, 2.7.1.4 | kb|g.1980.peg.1868 | -
PPTT | Isopentenyldiphosphate + pendp → PPi + all-trans-Hexaprenyl diphosphate | cytosol_0 | 2.5.1.-, 2.5.1.33 | (kb|g.1980.peg.332) or (kb|g.1980.peg.704) | -
trans-hexaprenyltranstransferase | Isopentenyldiphosphate + all-trans-Hexaprenyl diphosphate → PPi + all-trans-Heptaprenyl diphosphate | cytosol_0 | 2.5.1.-, 2.5.1.30 | (kb|g.1980.peg.704) and (kb|g.1980.peg.332) | -
rxn12008 | Isopentenyldiphosphate + all-trans-Heptaprenyl diphosphate → PPi + Farnesylfarnesylgeraniol | cytosol_0 | 2.5.1.- | unknown gene | -
3-Hydroxyoctodecanoyl-ACP:NADP+ oxidoreductase | NADPH + H+ + 3-Oxooctodecanoyl-ACP ⇌ NADP + 3-Hydroxyoctodecanoyl-ACP | cytosol_0 | 1.1.1.0 | (kb|g.1980.peg.799) or (kb|g.1980.peg.963) or (kb|g.1980.peg.458) | -
8-methyl-3-oxo-nonanoyl-ACP:NADP+ oxidoreductase | NADPH + H+ + 8-methyl-3-oxo-nonanoyl-ACP ⇌ NADP + 8-methyl-3-hydroxy-nonanoyl-ACP | cytosol_0 | 1.1.1.0 | (kb|g.1980.peg.799) or (kb|g.1980.peg.963) or (kb|g.1980.peg.458) | -
Salicin 6-phosphate glucohydrolase | H2O + Salicin-6P → D-glucose-6-phosphate + Saligenin | cytosol_0 | - | (kb|g.1980.peg.425) or (kb|g.1980.peg.993) | -
Arbutin 6-phosphate glucohydrolase | H2O + Arbutin-6P ⇌ D-glucose-6-phosphate + Quinol | cytosol_0 | 3.2.1.86 | (kb|g.1980.peg.425) or (kb|g.1980.peg.993) | -
6-Phospho-beta-D-glucosyl-(1,4)-D-gluxose glucohydrolase | H2O + cellobiose 6-phoshate → D-Glucose + D-glucose-6-phosphate | cytosol_0 | 3.2.1.86 | (kb|g.1980.peg.425) or (kb|g.1980.peg.993) | -
Amylomaltase (maltohexaose) | Maltose + Maltohexaose ⇌ D-Glucose + Maltoheptaose | cytosol_0 | 2.4.1.25 | kb|g.1980.peg.1519 | -
RNA transcription | → RNA transcription | cytosol_0 | - | (kb|g.1980.peg.146) and ((kb|g.1980.peg.1023) or (kb|g.1980.peg.679)) and (kb|g.1980.peg.1123) and unknown gene and (kb|g.1980.peg.1342) and (kb|g.1980.peg.351) and (kb|g.1980.peg.418) and (kb|g.1980.peg.461) and (kb|g.1980.peg.895) and unknown gene and (kb|g.1980.peg.1392) and (kb|g.1980.peg.29) and (kb|g.1980.peg.972) | -
citrate hydro-lyase | Citrate ⇌ Isocitrate | cytosol_0 | 4.2.1.3 | unknown genes and (kb|g.1980.peg.304) | -
L-Lactate dehydrogenase (ubiquinone) | L-Lactate + Ubiquinone-8 → Pyruvate + Ubiquinol-8 | cytosol_0 | 1.1.2.3 | (kb|g.1980.peg.752) or (kb|g.1980.peg.1410) | -
rxn05938 | CO2 + Acetyl-CoA + H+ + Reducedferredoxin ⇌ CoA + Pyruvate + Oxidizedferredoxin | cytosol_0 | 1.2.7.1 | (kb|g.1980.peg.1429) or (kb|g.1980.peg.1084) | -
isochorismate:2-oxoglutarate:cyclodienyltransferase(decarboxylating, | CO2 + Pyruvate + SHCHC → 2-Oxoglutarate + H+ + Isochorismate | cytosol_0 | 2.5.1.64, 4.1.1.71, 4.1.3.- | unknown gene | -
12-methyl-3-oxo-tridecanoyl-ACP:NADP+ oxidoreductase | NADPH + H+ + 12-methyl-3-oxo-tridecanoyl-ACP ⇌ NADP + 12-methyl-3-hydroxy-tridecanoyl-ACP | cytosol_0 | 1.1.1.0 | (kb|g.1980.peg.799) or (kb|g.1980.peg.963) or (kb|g.1980.peg.458) | -
14-methyl-3-oxo-pentadecanoyl-ACP:NADP+ oxidoreductase | NADPH + H+ + 14-methyl-3-oxo-pentadecanoyl-ACP ⇌ NADP + 14-methyl-3-hydroxy-pentadecanoyl-ACP | cytosol_0 | 1.1.1.0 | (kb|g.1980.peg.799) or (kb|g.1980.peg.963) or (kb|g.1980.peg.458) | -
4-methyl-3-oxo-pentanoyl-ACP:NADP+ oxidoreductase | NADPH + H+ + 4-methyl-3-oxo-pentanoyl-ACP ⇌ NADP + 4-methyl-3-hydroxy-pentanoyl-ACP | cytosol_0 | 1.1.1.0 | (kb|g.1980.peg.799) or (kb|g.1980.peg.963) or (kb|g.1980.peg.458) | -
MECDPDH | NADH + H+ + 2-C-methyl-D-erythritol2-4-cyclodiphosphate → H2O + NAD + 1-Hydroxy-2-methyl-2-butenyl 4-diphosphate | cytosol_0 | - | kb|g.1980.peg.281 | -
guanylate kinase (GMP:dATP) | dATP + GMP ⇌ GDP + dADP | cytosol_0 | - | kb|g.1980.peg.1625 | -
adenylate kinase (Inorganic triphosphate) | AMP + H+ + Triphosphate ⇌ ADP + PPi | cytosol_0 | - | kb|g.1980.peg.1297 | -
Lysophospholipase L2 (2-acylglycerophosphotidate, n-C14:1) | H2O + 2-tetradec-7-enoyl-sn-glycerol 3-phosphate → H+ + Glycerol-3-phosphate + tetradecenoate | cytosol_0 | 3.1.1.5 | kb|g.1980.peg.957 | -
3-Hydroxy-2-methylpropanoate:NAD+ oxidoreductase | NAD + 3-Hydroxyisobutyrate ⇌ NADH + H+ + 3-Oxo-2-methylpropanoate | cytosol_0 | 1.1.1.31 | kb|g.1980.peg.871 | -
aminopeptidase | H2O + gly-pro-L → Glycine + H+ + L-Proline | cytosol_0 | - | (kb|g.1980.peg.1665) or (kb|g.1980.peg.1192) or (kb|g.1980.peg.1077) | -
aminopeptidase | H2O + Ala-Leu → L-Alanine + L-Leucine | cytosol_0 | 3.4.13.18 | (kb|g.1980.peg.1665) or (kb|g.1980.peg.1192) or (kb|g.1980.peg.1077) | -
fumarate reductase | Fumarate + 2-Demethylmenaquinol 8 ⇌ Succinate + 2-Demethylmenaquinone 8 | cytosol_0 | 1.3.99.1 | unknown genes and ((kb|g.1980.peg.753) or (kb|g.1980.peg.189) or (kb|g.1980.peg.1696)) | -
fumarate reductase | Fumarate + Menaquinol 8 ⇌ Succinate + Menaquinone 8 | cytosol_0 | 1.3.99.1 | unknown genes and ((kb|g.1980.peg.753) or (kb|g.1980.peg.189) or (kb|g.1980.peg.1696)) | -
L-Lactate dehydrogenase (menaquinone) | L-Lactate + Menaquinone 8 → Pyruvate + Menaquinol 8 | cytosol_0 | 1.1.2.3 | (kb|g.1980.peg.752) or (kb|g.1980.peg.1410) | -
dihydroorotic acid (menaquinone-8) | S-Dihydroorotate + Menaquinone 8 → Orotate + Menaquinol 8 | cytosol_0 | 1.3.3.1 | (kb|g.1980.peg.1583) and (kb|g.1980.peg.1438) | -
S-adenosylmethione:2-demethylmenaquinone methyltransferase | S-Adenosyl-L-methionine + 2-Demethylmenaquinone 8 → S-Adenosyl-homocysteine + H+ + Menaquinone 8 | cytosol_0 | - | kb|g.1980.peg.924 | -
S-adenosylmethione:2-demthylmenaquinone methyltransferase (menaquinone 7) | S-Adenosyl-homocysteine + H+ + Menaquinone 7 → S-Adenosyl-L-methionine + 2dmmq7 | cytosol_0 | - | unknown gene | -
Methyltransferase | S-Adenosyl-L-methionine + Tetrahydropteroyltri-L-glutamate → S-Adenosyl-homocysteine + H+ + 5-Methyltetrahydropteroyltri-L-glutamate | cytosol_0 | 2.1.1.- | kb|g.1980.peg.635 | -
DHNAOT7 | NADH + CO2 + PPi + 2dmmq7 → NAD + 1-4-Dihydroxy-2-naphthoate + all-trans-Heptaprenyl diphosphate | cytosol_0 | - | unknown gene | -
O-Succinylbenzoyl-CoA 1,4-dihydroxy-2-naphthoate-lyase | CoA + 1-4-Dihydroxy-2-naphthoate → Succinylbenzoyl-CoA | cytosol_0 | 4.1.3.36 | unknown gene | -
6-methyl-3-oxo-heptanoyl-ACP:NADP+ oxidoreductase | NADPH + H+ + 6-methyl-3-oxo-heptanoyl-ACP ⇌ NADP + 6-methyl-3-hydroxy-heptanoyl-ACP | cytosol_0 | 1.1.1.0 | (kb|g.1980.peg.799) or (kb|g.1980.peg.963) or (kb|g.1980.peg.458) | -
Spermidine acetyltransferase (N8) | Acetyl-CoA + Spermidine → CoA + H+ + N8-Acetylspermidine | cytosol_0 | 2.3.1.57 | kb|g.1980.peg.510 | -
(S)-2-methylbutanoyl-CoA:oxygen 2,3-oxidoreductase | O2 + 2 2-Methylbutyryl-CoA → 2 H2O + 2 Tiglyl-CoA | cytosol_0 | 1.3.99.2 | (kb|g.1980.peg.1474) or (kb|g.1980.peg.247) or (kb|g.1980.peg.1146) | -
rxn04132 | H2O + 5-Hydroxyisourate → CO2 + (R)-Allantoin | cytosol_0 | - | unknown gene | -
rxn04133 | H2O + 5-Hydroxyisourate → CO2 + Allantoin | cytosol_0 | - | unknown gene | -
2-octaprenylphenol hydroxylase | O2 + 2 2-Octaprenylphenol → 2 2-Octaprenyl-6-hydroxyphenol | cytosol_0 | - | unknown gene | -
2-octaprenyl-6-methoxyphenol hydroxylase | O2 + 2-Octaprenyl-6-methoxyphenol → H2O + 2-Octaprenyl-6-methoxy-1,4-benzoquinone | cytosol_0 | - | unknown gene | -
CDP-glycerol:poly(glycerophosphate) glycerophosphotransferase | 45 CDPglycerol + N-Acetyl-beta-D-mannosaminyl-1,4-N-acetyl-D- glucosaminyldiphosphoundecaprenol → 45 CMP + Prenol-45n teichoic acid | cytosol_0 | 2.7.8.12 | unknown gene | -
Poly(glycerol-phosphate) alpha-glucosyltransferase | 45 UDP-glucose + Prenol-45n teichoic acid → 45 UDP + Prenol-45n teichoic acid-glucose substituted | cytosol_0 | 2.4.1.52 | unknown gene | -
D-alanine-poly(phosphoribitol) ligase | 45 ATP + 45 D-Alanine + Prenol-45n teichoic acid → 45 PPi + 45 AMP + Prenol-45n teichoic acid-alanine substituted | cytosol_0 | 6.1.1.13 | unknown gene | -
Squalene epoxidase, endoplasmic reticular (NAD) | H2O + NAD + Squalene 2,3-oxide → NADH + O2 + H+ + Supraene | cytosol_0 | - | unknown gene | -
TECA4S | H2O + 30 UDP-glucose + 30 UDP-N-acetyl-D-galactosamine → 30 UDP + 30 UMP + tcam | cytosol_0 | - | unknown gene | -
cysteine synthase (Thiosulfate) | H2S2O3 + O-Acetyl-L-serine + trdrd → Acetate + Sulfite + L-Cysteine + trdox | cytosol_0 | 2.5.1.47, 2.5.1.49 | kb|g.1980.peg.1801 | -
peptide-methionine:thioredoxin-disulfide S-oxidoreductase | H2O + trdox + Peptide-L-methionine ⇌ trdrd + Peptide-L-methionine (R)-S-oxide | cytosol_0 | 1.8.4.12 | (kb|g.1980.peg.1797) or (kb|g.1980.peg.960) or (kb|g.1980.peg.44) | -
hydrogen peroxide reductase (thioredoxin) | H2O2 + trdrd → 2 H2O + trdox | cytosol_0 | 1.11.1.- | kb|g.1980.peg.1536 | -
glycogen synthase (ADPGlc) | ADPglucose + glycogen(n-1) ⇌ ADP + Glycogen | cytosol_0 | 2.4.1.21 | kb|g.1980.peg.1461 | -
cpd00155 phosphorylase | Phosphate + H+ + Glycogen ⇌ Glucose-1-phosphate + glycogen(n-1) | cytosol_0 | - | (kb|g.1980.peg.1582) or (kb|g.1980.peg.943) | -